Triacylglycerol Metabolism TG(15:0/15:0/18:0) (SMP0006899, PW007757)

Organism: Saccharomyces cerevisiae
Category: Metabolite Pathway / Metabolic

Summary:
A triglyceride (TG, triacylglycerol, TAG, or triacylglyceride) is an ester derived from glycerol and three fatty acids. The biosynthesis of triacylglycerol is localized to the endoplasmic reticulum membrane and starts with glycerol 3-phosphate reacting with acyl-CoA through a glycerol-3-phosphate O-acyltransferase resulting in the release of lysophosphatidic acid (LPA). This, in turn, reacts with an acyl-CoA through a lipase complex resulting in the release of CoA and phosphatidic acid. Phosphatidic acid reacts with water through a phosphatidic acid phosphohydrolase 1 resulting in the release of a phosphate and a diacylglycerol. This reaction can be reversed through a CTP-dependent diacylglycerol kinase. The diacylglycerol reacts in the endoplasmic reticulum with an acyl-CoA through a diacylglycerol O-acyltransferase resulting in the release of coenzyme A and a triacylglycerol. Triacylglycerol metabolism begins with a reaction with water through lipase resulting in the release of a fatty acid, hydrogen ion, and a diacylglycerol. Diacylglycerol then reacts with a lipase 3 resulting in the release of a fatty acid and a monoacylglycerol. Monoacylglycerol reacts with monoglyceride lipase resulting in the release of a fatty acid in glycerol.

Reactions:
1. long-chain fatty acyl-CoA + Glycerol 3-phosphate => Coenzyme A + LPA(15:0/0:0); catalysed by glycerol-3-phosphate O-acyltransferase / dihydroxyacetone phosphate acyltransferase (GPT2); EC 2.3.1.15,2.3.1.42
2. long-chain fatty acyl-CoA + LPA(15:0/0:0) => Coenzyme A + PA(15:0/15:0); catalysed by oleoyl-CoA: lysophosphatidate acyltransferase (LOA1, ALE1, TGL4, SLC1, TGL5); EC 2.3.1.23,2.3.1.51
3. Water + PA(15:0/15:0) => DG(15:0/18:0/0:0) + Phosphate; catalysed by Phosphatidic acid phosphohydrolase 1 (PAH1); EC 3.1.3.4
4. DG(15:0/18:0/0:0) + long-chain fatty acyl-CoA => Coenzyme A + TG(15:0/15:0/18:0); catalysed by Diacylglycerol O-acyltransferase 1 (DGA1); EC 2.3.1.20,2.3.1.22
5. TG(15:0/15:0/18:0) + Water => Hydrogen Ion + DG(15:0/18:0/0:0) + Fatty Acid; catalysed by triacylglycerol lipase complex (TGL3, TGL4, TGL5, TGL1, TGL2); EC 3.1.1.13
6. Water + DG(15:0/18:0/0:0) => Palmitic acid + MG(15:0/0:0/0:0) + Hydrogen Ion; catalysed by Lipase 3 (TGL3); EC 3.1.1.3
7. Water + MG(15:0/0:0/0:0) => Glycerol + Palmitic acid + Hydrogen Ion; catalysed by Monoglyceride lipase (YJU3); EC 3.1.1.23
8. MG(15:0/0:0/0:0) + DG(15:0/18:0/0:0) => TG(15:0/15:0/18:0)
9. Cytidine triphosphate + DG(15:0/18:0/0:0) => CDP + Hydrogen Ion + PA(15:0/15:0); catalysed by CTP-dependent diacylglycerol kinase 1 (DGK1); EC 2.7.1.174
10. long-chain fatty acyl-CoA + Glycerol 3-phosphate => Coenzyme A + LPA(15:0/0:0); catalysed by Glycerol-3-phosphate O-acyltransferase (GPT2, SCT1); EC 2.3.1.15,2.3.1.42

Proteins:
Lipase 3 (TGL3, P40308); Lipase 2 (TGL2, P54857); Lipase 5 (TGL5, Q12043); Lipase 4 (TGL4, P36165); Diacylglycerol O-acyltransferase 1 (DGA1, Q08650); Sterol esterase TGL1 (TGL1, P34163); Monoglyceride lipase (YJU3, P28321); Glycerol-3-phosphate O-acyltransferase 2 (GPT2, P36148); Glycerol-3-phosphate O-acyltransferase 1 (SCT1, P32784); acyl-CoA:lyso-phospholipid acyltransferase (ALE1, Q08548); Probable 1-acyl-sn-glycerol-3-phosphate acyltransferase (SLC1, P33333); Lysophosphatidic acid:oleoyl-CoA acyltransferase 1 (LOA1, Q06508); glycerol-3-phosphate O-acyltransferase / dihydroxyacetone phosphate acyltransferase (GPT2, P36148); CTP-dependent diacylglycerol kinase 1 (DGK1, Q12382); Phosphatidic acid phosphohydrolase 1 (PAH1, P32567)

Metabolites:
CDP; Coenzyme A; Cytidine triphosphate; DG(15:0/18:0/0:0); Fatty Acid; Glycerol; Glycerol 3-phosphate; Hydrogen Ion; LPA(15:0/0:0); MG(15:0/0:0/0:0); PA(15:0/15:0); Palmitic acid; Phosphate; TG(15:0/15:0/18:0); Water; long-chain fatty acyl-CoA

References:
PMID 10515935, PMID 16916618, PMID 16267052, PMID 22345606, PMID 11544256, PMID 8196765, PMID 24374639, PMID 7608137, PMID 1332308, PMID 9169874, PMID 8972579, PMID 8203164, PMID 8408076, PMID 9169867